Mada106 (Talon-Jost/SynCom): menaquinol-9 biosynthesis
Organism: an organism or community that the file does not name
3 reactions and 1 gene.

- S-Adenosyl-L-methionine + Demethylphylloquinone -> H+ + S-Adenosyl-homocysteine + Vitamin K1 in the cytosol. rxn04674 (EC 2.1.1.163), encoded by gnl_DSMZ_unitig_0_quiver_consensus_439757_440443.
- S-Adenosyl-L-methionine + 2-Demethylmenaquinol 8 -> H+ + S-Adenosyl-homocysteine + Menaquinol 8 in the cytosol. S-adenosylmethione:2-demthylmenaquinole methyltransferase (menaquinone 8) (EC 2.1.1.163), encoded by gnl_DSMZ_unitig_0_quiver_consensus_439757_440443.
- S-Adenosyl-L-methionine + 2-[(2E,6E,10E,14E,18E)-3,7,11,15,19,23-hexamethyltetracosa-2,6,10,14,18,22-hexaen-1-yl]naphthalene-1,4-diol -> H+ + S-Adenosyl-homocysteine + Menaquinol6 in the cytosol. RXN-9220 (EC 2.1.1.163), encoded by gnl_DSMZ_unitig_0_quiver_consensus_439757_440443.